One subsystem of Path2Models BMID000000141264, a genome-scale metabolic model of Acetobacter pasteurianus IFO 3283-12: 42 reactions and 13 genes.
The model assigns no subsystems; reactions are grouped by the KEGG pathway of their KEGG reaction, so a group may be only a fragment of its pathway. Arrows are two-way because the pipeline did not curate directions.

reaction | equation | compartment | EC | gene rule | PMID
Hexadecanoyl-[acyl-carrier protein]:malonyl-CoA C-acyltransferase(decarboxylating, oxoacyl- and enoyl-reducing) | H(+) + NADH(2-) + trans-Hexadec-2-enoyl-[acp] <-> NAD(+) + palmitoyl-[acyl-carrier protein] | intracellular | 1.3.1.9, 2.3.1.86 | APA12_11280 or APA12_11520 | -
R07762 | CO(2) + 3-Oxostearoyl-[acp] + holo-[acyl-carrier protein] <-> carboxyacetyl-[acyl-carrier protein] + palmitoyl-[acyl-carrier protein] | intracellular | 2.3.1.179, 2.3.1.199, 2.3.1.41 | APA12_11730 | -
Hexadecanoyl-[acyl-carrier protein:malonyl-CoA C-acyltransferase(decarboxylating, oxoacyl- and enoyl-reducing and thioester-hydrolysing) | H(+) + trans-Hexadec-2-enoyl-[acp] + NADPH <-> NADP(+) + palmitoyl-[acyl-carrier protein] | intracellular | 1.3.1.10, 2.3.1.85 | APA12_11280 or APA12_11520 | -
R07763 | H(+) + 3-Oxostearoyl-[acp] + NADPH <-> 3-Hydroxyoctadecanoyl-[acp] + NADP(+) | intracellular | 1.1.1.100 | APA12_11750 or APA12_22030 | -
R07764 | H2O + (2E)-Octadecenoyl-[acp] <-> 3-Hydroxyoctadecanoyl-[acp] | intracellular | 4.2.1.134 | APA12_06590 | -
(3R)-3-Hydroxypalmitoyl-[acyl-carrier-protein]:NADP+ oxidoreductase | H(+) + 3-oxopalmitoyl-[acyl-carrier protein] + NADPH <-> (3R)-3-Hydroxypalmitoyl-[acyl-carrier protein] + NADP(+) | intracellular | 1.1.1.100, 2.3.1.85, 2.3.1.86 | APA12_11750 or APA12_22030 | -
(3R)-3-Hydroxypalmitoyl-[acyl-carrier-protein] hydro-lyase | H2O + trans-Hexadec-2-enoyl-[acp] <-> (3R)-3-Hydroxypalmitoyl-[acyl-carrier protein] | intracellular | 2.3.1.85, 2.3.1.86, 4.2.1.59, 4.2.1.61 | APA12_06590 | -
(3R)-3-Hydroxytetradecanoyl-[acyl-carrier-protein]:NADP+ oxidoreductase | H(+) + 3-Oxotetradecanoyl-[acp] + NADPH <-> (3R)-3-Hydroxytetradecanoyl-[acyl-carrier protein] + NADP(+) | intracellular | 1.1.1.100, 2.3.1.85, 2.3.1.86 | APA12_11750 or APA12_22030 | -
(3R)-3-Hydroxypalmitoyl-[acyl-carrier-protein] hydro-lyase | H2O + trans-Tetradec-2-enoyl-[acp] <-> (3R)-3-Hydroxytetradecanoyl-[acyl-carrier protein] | intracellular | 2.3.1.85, 2.3.1.86, 4.2.1.59, 4.2.1.61 | APA12_06590 | -
(3R)-3-Hydroxydodecanoyl-[acyl-carrier-protein]:NADP+ oxidoreductase | H(+) + 3-Oxododecanoyl-[acp] + NADPH <-> (R)-3-Hydroxydodecanoyl-[acp] + NADP(+) | intracellular | 1.1.1.100, 2.3.1.85, 2.3.1.86 | APA12_11750 or APA12_22030 | -
(3R)-3-Hydroxybutanoyl-[acyl-carrier-protein] hydro-lyase | H2O + trans-Dodec-2-enoyl-[acp] <-> (R)-3-Hydroxydodecanoyl-[acp] | intracellular | 2.3.1.85, 2.3.1.86, 4.2.1.58, 4.2.1.59, 4.2.1.60, 4.2.1.61 | APA12_06590 | -
(3R)-3-Hydroxydecanoyl-[acyl-carrier-protein]:NADP+ oxidoreductase | H(+) + 3-Oxodecanoyl-[acp] + NADPH <-> (3R)-3-Hydroxydecanoyl-[acyl-carrier protein] + NADP(+) | intracellular | 1.1.1.100, 2.3.1.85, 2.3.1.86 | APA12_11750 or APA12_22030 | -
(3R)-3-Hydroxybutanoyl-[acyl-carrier-protein] hydro-lyase | H2O + trans-Dec-2-enoyl-[acp] <-> (3R)-3-Hydroxydecanoyl-[acyl-carrier protein] | intracellular | 2.3.1.85, 2.3.1.86, 4.2.1.58, 4.2.1.59, 4.2.1.60, 4.2.1.61 | APA12_06590 | -
(3R)-3-Hydroxyoctanoyl-[acyl-carrier-protein]:NADP+ oxidoreductase | H(+) + 3-Oxooctanoyl-[acp] + NADPH <-> (3R)-3-Hydroxyoctanoyl-[acyl-carrier protein] + NADP(+) | intracellular | 1.1.1.100, 2.3.1.85, 2.3.1.86 | APA12_11750 or APA12_22030 | -
(3R)-3-Hydroxybutanoyl-[acyl-carrier-protein] hydro-lyase | H2O + trans-Oct-2-enoyl-[acp] <-> (3R)-3-Hydroxyoctanoyl-[acyl-carrier protein] | intracellular | 2.3.1.85, 2.3.1.86, 4.2.1.58, 4.2.1.59, 4.2.1.61 | APA12_06590 | -
(3R)-3-Hydroxyhexanoyl-[acyl-carrier-protein]:NADP+ oxidoreductase | H(+) + 3-Oxohexanoyl-[acp] + NADPH <-> (R)-3-Hydroxyhexanoyl-[acp] + NADP(+) | intracellular | 1.1.1.100, 2.3.1.85, 2.3.1.86 | APA12_11750 or APA12_22030 | -
(3R)-3-Hydroxybutanoyl-[acyl-carrier-protein] hydro-lyase | H2O + trans-Hex-2-enoyl-[acp] <-> (R)-3-Hydroxyhexanoyl-[acp] | intracellular | 2.3.1.85, 2.3.1.86, 4.2.1.58, 4.2.1.59 | APA12_06590 | -
(3R)-3-Hydroxybutanoyl-[acyl-carrier protein]:NADP+ oxidoreductase | H(+) + acetoacetyl-[acyl-carrier protein] + NADPH <-> NADP(+) + (3R)-3-Hydroxybutanoyl-[acyl-carrier protein] | intracellular | 1.1.1.100, 2.3.1.85, 2.3.1.86 | APA12_11750 or APA12_22030 | -
(3R)-3-Hydroxybutanoyl-[acyl-carrier-protein] hydro-lyase | H2O + But-2-enoyl-[acyl-carrier protein] <-> (3R)-3-Hydroxybutanoyl-[acyl-carrier protein] | intracellular | 4.2.1.58, 4.2.1.59 | APA12_06590 | -
Tetradecanoyl-[acyl-carrier protein]:malonyl-CoA C-acyltransferase(decarboxylating, oxoacyl- and enoyl-reducing and thioester-hydrolysing) | H(+) + trans-Tetradec-2-enoyl-[acp] + NADPH <-> NADP(+) + myristoyl-[acyl-carrier protein] | intracellular | 1.3.1.10, 2.3.1.85 | APA12_11280 or APA12_11520 | -
Tetradecanoyl-[acyl-carrier protein]:malonyl-CoA C-acyltransferase(decarboxylating, oxoacyl- and enoyl-reducing) | H(+) + NADH(2-) + trans-Tetradec-2-enoyl-[acp] <-> myristoyl-[acyl-carrier protein] + NAD(+) | intracellular | 1.3.1.9, 2.3.1.86 | APA12_11280 or APA12_11520 | -
Tetradecanoyl-[acyl-carrier protein]:malonyl-[acyl-carrier-protein] C-acyltransferase (decarboxylating) | CO(2) + 3-oxopalmitoyl-[acyl-carrier protein] + holo-[acyl-carrier protein] <-> carboxyacetyl-[acyl-carrier protein] + myristoyl-[acyl-carrier protein] | intracellular | 2.3.1.179, 2.3.1.180, 2.3.1.41, 2.3.1.85, 2.3.1.86 | APA12_11730 | -
Acyl-[acyl-carrier-protein]:malonyl-[acyl-carrier-protein] C-acyltransferase (decarboxylating) | acetyl-[acyl-carrier protein] + carboxyacetyl-[acyl-carrier protein] <-> acetoacetyl-[acyl-carrier protein] + CO(2) + holo-[acyl-carrier protein] | intracellular | 2.3.1.179, 2.3.1.180, 2.3.1.41, 2.3.1.85, 2.3.1.86 | APA12_17000 or APA12_11730 | -
acetyl-CoA:[acyl-carrier-protein] S-acetyltransferase | CoA + acetyl-[acyl-carrier protein] <-> acetyl-CoA(4-) + holo-[acyl-carrier protein] | intracellular | 2.3.1.179, 2.3.1.180, 2.3.1.38, 2.3.1.41, 2.3.1.85, 2.3.1.86 | APA12_17000 | -
dodecanoyl-[acyl-carrier-protein]:malonyl-[acyl-carrier-protein] C-acyltransferase (decarboxylating) | CO(2) + 3-Oxotetradecanoyl-[acp] + holo-[acyl-carrier protein] <-> carboxyacetyl-[acyl-carrier protein] + a dodecanoyl-[acp] | intracellular | 2.3.1.179, 2.3.1.180, 2.3.1.41, 2.3.1.85, 2.3.1.86 | APA12_11730 | -
Dodecanoyl-[acyl-carrier protein]:malonyl-CoA C-acyltransferase(decarboxylating, oxoacyl- and enoyl-reducing) | H(+) + NADH(2-) + trans-Dodec-2-enoyl-[acp] <-> a dodecanoyl-[acp] + NAD(+) | intracellular | 1.3.1.9, 2.3.1.86 | APA12_11280 or APA12_11520 | -
Dodecanoyl-[acyl-carrier protein]: malonyl-CoA C-acyltransferase(decarboxylating, oxoacyl- and enoyl-reducing and thioester-hydrolysing) | H(+) + trans-Dodec-2-enoyl-[acp] + NADPH <-> NADP(+) + a dodecanoyl-[acp] | intracellular | 1.3.1.10, 2.3.1.85 | APA12_11280 or APA12_11520 | -
Decanoyl-[acyl-carrier protein]:malonyl-CoA C-acyltransferase(decarboxylating, oxoacyl- and enoyl-reducing and thioester-hydrolysing) | H(+) + trans-Dec-2-enoyl-[acp] + NADPH <-> decanoyl-[acyl-carrier protein] + NADP(+) | intracellular | 1.3.1.10, 2.3.1.85 | APA12_11280 or APA12_11520 | -
Decanoyl-[acyl-carrier protein]:malonyl-CoA C-acyltransferase(decarboxylating, oxoacyl- and enoyl-reducing) | H(+) + NADH(2-) + trans-Dec-2-enoyl-[acp] <-> decanoyl-[acyl-carrier protein] + NAD(+) | intracellular | 1.3.1.9, 2.3.1.86 | APA12_11280 or APA12_11520 | -
Decanoyl-[acyl-carrier protein]:malonyl-[acyl-carrier-protein] C-acyltransferase (decarboxylating) | CO(2) + 3-Oxododecanoyl-[acp] + holo-[acyl-carrier protein] <-> decanoyl-[acyl-carrier protein] + carboxyacetyl-[acyl-carrier protein] | intracellular | 2.3.1.179, 2.3.1.180, 2.3.1.41, 2.3.1.85, 2.3.1.86 | APA12_11730 | -
Octanoyl-[acyl-carrier protein]:malonyl-[acyl-carrier-protein] C-acyltransferase (decarboxylating) | CO(2) + 3-Oxodecanoyl-[acp] + holo-[acyl-carrier protein] <-> carboxyacetyl-[acyl-carrier protein] + octanoyl-[acyl-carrier protein] | intracellular | 2.3.1.179, 2.3.1.180, 2.3.1.41, 2.3.1.85, 2.3.1.86 | APA12_11730 | -
hexanoyl-[acyl-carrier protein]:malonyl-[acyl-carrier-protein] C-acyltransferase (decarboxylating) | CO(2) + 3-Oxooctanoyl-[acp] + holo-[acyl-carrier protein] <-> carboxyacetyl-[acyl-carrier protein] + Hexanoyl-[acp] | intracellular | 2.3.1.179, 2.3.1.180, 2.3.1.41, 2.3.1.85, 2.3.1.86 | APA12_11730 | -
Hexanoyl-[acyl-carrier protein]:malonyl-CoA C-acyltransferase(decarboxylating, oxoacyl- and enoyl-reducing) | H(+) + NADH(2-) + trans-Hex-2-enoyl-[acp] <-> Hexanoyl-[acp] + NAD(+) | intracellular | 1.3.1.9, 2.3.1.86 | APA12_11280 or APA12_11520 | -
Hexanoyl-[acyl-carrier protein]:oxoacyl- and enoyl-reducing and thioester-hydrolysing) | H(+) + trans-Hex-2-enoyl-[acp] + NADPH <-> Hexanoyl-[acp] + NADP(+) | intracellular | 1.3.1.10, 2.3.1.85 | APA12_11280 or APA12_11520 | -
Octanoyl-[acyl-carrier protein]:malonyl-CoA C-acyltransferase(decarboxylating, oxoacyl- and enoyl-reducing and thioester-hydrolysing) | H(+) + trans-Oct-2-enoyl-[acp] + NADPH <-> NADP(+) + octanoyl-[acyl-carrier protein] | intracellular | 1.3.1.10, 2.3.1.85 | APA12_11280 or APA12_11520 | -
Butyryl-[acyl-carrier protein]:malonyl-CoA C-acyltransferase(decarboxylating, oxoacyl- and enoyl-reducing and thioester-hydrolysing) | H(+) + But-2-enoyl-[acyl-carrier protein] + NADPH <-> Butyryl-[acp] + NADP(+) | intracellular | 1.3.1.10 | APA12_11280 or APA12_11520 | -
Butyryl-[acyl-carrier protein]:malonyl-CoA C-acyltransferase(decarboxylating, oxoacyl- and enoyl-reducing) | H(+) + NADH(2-) + But-2-enoyl-[acyl-carrier protein] <-> Butyryl-[acp] + NAD(+) | intracellular | 1.3.1.9, 2.3.1.86 | APA12_11280 or APA12_11520 | -
butyryl-[acyl-carrier protein]:malonyl-[acyl-carrier-protein] C-acyltransferase (decarboxylating) | CO(2) + 3-Oxohexanoyl-[acp] + holo-[acyl-carrier protein] <-> carboxyacetyl-[acyl-carrier protein] + Butyryl-[acp] | intracellular | 2.3.1.179, 2.3.1.180, 2.3.1.41, 2.3.1.85, 2.3.1.86 | APA12_11730 | -
Malonyl-CoA:[acyl-carrier-protein] S-malonyltransferase | CoA + carboxyacetyl-[acyl-carrier protein] <-> malonyl-CoA(5-) + holo-[acyl-carrier protein] | intracellular | 2.3.1.0, 2.3.1.39, 2.3.1.85, 2.3.1.86 | APA12_11760 | -
Acetyl-CoA:carbon-dioxide ligase (ADP-forming) | H(+) + malonyl-CoA(5-) + ADP + phosphate <-> acetyl-CoA(4-) + ATP + bicarbonate | intracellular | 6.4.1.2 | APA12_07900 or APA12_20730 or APA12_25200 or APA12_25210 or APA12_26080 | -
Octanoyl-[acyl-carrier protein]:malonyl-CoA C-acyltransferase(decarboxylating, oxoacyl- and enoyl-reducing) | H(+) + NADH(2-) + trans-Oct-2-enoyl-[acp] <-> NAD(+) + octanoyl-[acyl-carrier protein] | intracellular | 1.3.1.9, 2.3.1.86 | APA12_11280 or APA12_11520 | -
R07765 | H(+) + NADH(2-) + (2E)-Octadecenoyl-[acp] <-> Octadecanoyl-[acyl-carrier protein] + NAD(+) | intracellular | 1.3.1.93 | APA12_11520 or APA12_11280 | -

Genes: APA12_11280, APA12_11520, APA12_06590, APA12_11730, APA12_11750, APA12_22030, APA12_17000, APA12_11760, APA12_07900, APA12_20730, APA12_25200, APA12_25210, APA12_26080

Subsystem: Fatty acid biosynthesis